bin_017 (David-Lee86/min-com-choc): L-citrulline degradation
Organism: an organism or community that the file does not name
3 reactions and 1 gene.

- carbamate + ATP <-> carbamoyl phosphate + ADP in the cytosol. ATP:carbamate phosphotransferase, no gene assigned.
- L-ornithine + carbamoyl phosphate <-> H+ + L-citrulline + phosphate in the cytosol. Carbamoyl-phosphate:L-ornithine carbamoyltransferase, encoded by bin_017_contig9_82448_83293_+.
- carbamate + 2 H+ -> CO2 + ammonium in the cytosol. cyanase, no gene assigned.